KBase model GCF_000510265.1: Fatty acid biosynthesis
Organism: Candidatus Endolissoclinum faulkneri L5
29 reactions and 18 genes.
The model file names no subsystems; reactions are grouped by the subsystem or pathway that their identifiers have in BiGG, VMH, KEGG or MetaCyc, so a group may be only a fragment of its pathway.

1. biotin-carboxyl-carrier-protein:carbon-dioxide ligase (ADP-forming) (rxn06672_c0), EC 6.3.4.14
   ATP + H2CO3 + Holo-[carboxylase] <-> ADP + Phosphate + H+ + Carboxybiotin-carboxyl-carrier protein  (cytosol)
   Genes: P856_RS03180 and P856_RS03185

2. (3R)-3-Hydroxypalmitoyl-[acyl-carrier-protein]:NADP+ oxidoreductase (rxn05336_c0), EC 1.1.1.100, 2.3.1.85, 2.3.1.86
   NADP + R-3-hydroxypalmitoyl-acyl-carrierprotein- <-> NADPH + 3-oxohexadecanoyl-acp  (cytosol)
   Genes: P856_RS01940 and P856_RS01240

3. (3R)-3-Hydroxydodecanoyl-[acyl-carrier-protein]:NADP+ oxidoreductase (rxn05340_c0), EC 1.1.1.100, 2.3.1.85, 2.3.1.86
   NADP + D-3-Hydroxydodecanoyl-[acp] <-> NADPH + 3-oxododecanoyl-acp  (cytosol)
   Genes: P856_RS01940 and P856_RS01240

4. Butyryl-[acyl-carrier protein]:malonyl-CoA C-acyltransferase(decarboxylating, oxoacyl- and enoyl-reducing) (rxn05322_c0), EC 1.3.1.9, 2.3.1.86
   NADH + 2 H+ + But-2-enoyl-[acyl-carrier protein] -> NAD + Butyryl-ACP  (cytosol)
   Genes: P856_RS01105 and P856_RS00350

5. butyryl-[acyl-carrier protein]:malonyl-[acyl-carrier-protein] C-acyltransferase (decarboxylating) (rxn05346_c0), EC 2.3.1.179, 2.3.1.180, 2.3.1.41
   Butyryl-ACP + Malonyl-acyl-carrierprotein- -> CO2 + 3-Oxohexanoyl-[acp] + ACP  (cytosol)
   Genes: (P856_RS01235 and P856_RS01950 and P856_RS02430) or P856_RS00345

6. (3R)-3-Hydroxyhexanoyl-[acyl-carrier-protein]:NADP+ oxidoreductase (rxn05337_c0), EC 1.1.1.100, 2.3.1.85, 2.3.1.86
   NADP + D-3-Hydroxyhexanoyl-[acp] <-> NADPH + 3-Oxohexanoyl-[acp]  (cytosol)
   Genes: P856_RS01940 and P856_RS01240

7. [Acyl-carrier-protein] acetyltransferase (rxn05458_c0)
   CoA + H+ + hexadecanoyl-acp <-> Palmitoyl-CoA + ACP  (cytosol)
   Genes: P856_RS01860 and P856_RS03950 and P856_RS03965 and P856_RS03925 and P856_RS01865 and P856_RS01295 and P856_RS01560 and P856_RS03945

8. Malonyl-CoA:[acyl-carrier-protein] S-malonyltransferase (rxn05465_c0), EC 2.3.1.39, 2.3.1.85, 2.3.1.86
   H+ + Malonyl-CoA + ACP <-> CoA + Malonyl-acyl-carrierprotein-  (cytosol)
   Genes: P856_RS01860 and P856_RS03950 and P856_RS03965 and P856_RS03925 and P856_RS01865 and P856_RS01295 and P856_RS01560 and P856_RS03945

9. hexanoyl-[acyl-carrier protein]:malonyl-[acyl-carrier-protein] C-acyltransferase (decarboxylating) (rxn05350_c0), EC 2.3.1.179, 2.3.1.180, 2.3.1.41
   H+ + Hexanoyl-ACP + Malonyl-acyl-carrierprotein- -> CO2 + 3-oxooctanoyl-acp + ACP  (cytosol)
   Genes: (P856_RS01950 and P856_RS01235 and P856_RS02430) or P856_RS00345

10. (3R)-3-Hydroxyoctanoyl-[acyl-carrier-protein]:NADP+ oxidoreductase (rxn05341_c0), EC 1.1.1.100, 2.3.1.85, 2.3.1.86
   NADP + (R)-3-Hydroxyoctanoyl-[acyl-carrier protein] <-> NADPH + H+ + 3-oxooctanoyl-acp  (cytosol)
   Genes: P856_RS01940 and P856_RS01240

11. acetyl-CoA:[acyl-carrier-protein] S-acetyltransferase (rxn05349_c0), EC 2.3.1.179, 2.3.1.180, 2.3.1.38
   Acetyl-CoA + ACP <-> CoA + Acetyl-ACP  (cytosol)
   Genes: P856_RS01950 and P856_RS01235 and P856_RS02430

12. Acyl-[acyl-carrier-protein]:malonyl-[acyl-carrier-protein] C-acyltransferase (decarboxylating) (rxn05347_c0), EC 2.3.1.179, 2.3.1.180, 2.3.1.41
   Malonyl-acyl-carrierprotein- + Acetyl-ACP -> CO2 + Acetoacetyl-ACP + ACP  (cytosol)
   Genes: (P856_RS01235 and P856_RS01950 and P856_RS02430) or P856_RS00345

13. (3R)-3-Hydroxybutanoyl-[acyl-carrier protein]:NADP+ oxidoreductase (rxn05339_c0), EC 1.1.1.100, 2.3.1.85, 2.3.1.86
   NADP + (R)-3-Hydroxybutanoyl-[acyl-carrier protein] <-> NADPH + Acetoacetyl-ACP  (cytosol)
   Genes: P856_RS01940 and P856_RS01240

14. fatty acyl-ACP synthase (n-C8:0ACP), mitochondrial, lumped reaction (rxn09422_c0)
   6 NADPH + 6 H+ + 3 Malonyl-acyl-carrierprotein- + Acetyl-ACP -> 3 H2O + 6 NADP + 3 CO2 + Octanoyl-ACP + 3 ACP  (cytosol)

15. Octanoyl-[acyl-carrier protein]:malonyl-[acyl-carrier-protein] C-acyltransferase (decarboxylating) (rxn05343_c0), EC 2.3.1.179, 2.3.1.180, 2.3.1.41
   Octanoyl-ACP + Malonyl-acyl-carrierprotein- -> CO2 + 3-oxodecanoyl-acp + ACP  (cytosol)
   Genes: (P856_RS01235 and P856_RS01950 and P856_RS02430) or P856_RS00345

16. (3R)-3-Hydroxydecanoyl-[acyl-carrier-protein]:NADP+ oxidoreductase (rxn05338_c0), EC 1.1.1.100, 2.3.1.85, 2.3.1.86
   NADP + (R)-3-Hydroxydecanoyl-[acyl-carrier protein] <-> NADPH + H+ + 3-oxodecanoyl-acp  (cytosol)
   Genes: P856_RS01940 and P856_RS01240

17. Decanoyl-[acyl-carrier protein]:malonyl-[acyl-carrier-protein] C-acyltransferase (decarboxylating) (rxn05348_c0), EC 2.3.1.179, 2.3.1.180, 2.3.1.41
   Decanoyl-ACP + Malonyl-acyl-carrierprotein- -> CO2 + 3-oxododecanoyl-acp + ACP  (cytosol)
   Genes: (P856_RS01235 and P856_RS01950 and P856_RS02430) or P856_RS00345

18. dodecanoyl-[acyl-carrier-protein]:malonyl-[acyl-carrier-protein] C-acyltransferase (decarboxylating) (rxn05345_c0), EC 2.3.1.179, 2.3.1.180, 2.3.1.41
   Dodecanoyl-ACP + Malonyl-acyl-carrierprotein- -> CO2 + 3-oxotetradecanoyl-acp + ACP  (cytosol)
   Genes: (P856_RS01235 and P856_RS01950 and P856_RS02430) or P856_RS00345

19. (3R)-3-Hydroxytetradecanoyl-[acyl-carrier-protein]:NADP+ oxidoreductase (rxn05342_c0), EC 1.1.1.100, 2.3.1.85, 2.3.1.86
   NADP + HMA <-> NADPH + 3-oxotetradecanoyl-acp  (cytosol)
   Genes: P856_RS01940 and P856_RS01240

20. Tetradecanoyl-[acyl-carrier protein]:malonyl-[acyl-carrier-protein] C-acyltransferase (decarboxylating) (rxn05344_c0), EC 2.3.1.179, 2.3.1.180, 2.3.1.41
   Myristoyl-ACP + Malonyl-acyl-carrierprotein- -> CO2 + 3-oxohexadecanoyl-acp + ACP  (cytosol)
   Genes: (P856_RS01235 and P856_RS01950 and P856_RS02430) or P856_RS00345

21. rxn07579 (rxn07579_c0), EC 1.3.1.-, 1.3.1.9
   NADH + H+ + (2E)-Octadecenoyl-[acp] <-> NAD + Stearoyl-[acyl-carrier protein]  (cytosol)
   Genes: P856_RS01105 and P856_RS00350

22. Octanoyl-[acyl-carrier protein]:malonyl-CoA C-acyltransferase(decarboxylating, oxoacyl- and enoyl-reducing) (rxn05325_c0), EC 1.3.1.9, 2.3.1.86
   NADH + H+ + (2E)-Octenoyl-[acp] -> NAD + Octanoyl-ACP  (cytosol)
   Genes: P856_RS01105 and P856_RS00350

23. Hexadecanoyl-[acyl-carrier protein]:malonyl-CoA C-acyltransferase(decarboxylating, oxoacyl- and enoyl-reducing) (rxn05328_c0), EC 1.3.1.9, 2.3.1.86
   NADH + H+ + (2E)-Hexadecenoyl-[acp] -> NAD + hexadecanoyl-acp  (cytosol)
   Genes: P856_RS01105 and P856_RS00350

24. Tetradecanoyl-[acyl-carrier protein]:malonyl-CoA C-acyltransferase(decarboxylating, oxoacyl- and enoyl-reducing) (rxn05323_c0), EC 1.3.1.9, 2.3.1.86
   NADH + 2 H+ + (2E)-Tetradecenoyl-[acp] -> NAD + Myristoyl-ACP  (cytosol)
   Genes: P856_RS01105 and P856_RS00350

25. Hexanoyl-[acyl-carrier protein]:malonyl-CoA C-acyltransferase(decarboxylating, oxoacyl- and enoyl-reducing) (rxn05326_c0), EC 1.3.1.9, 2.3.1.86
   NADH + H+ + (2E)-Hexenoyl-[acp] -> NAD + Hexanoyl-ACP  (cytosol)
   Genes: P856_RS01105 and P856_RS00350

26. (3R)-3-Hydroxybutanoyl-[acyl-carrier-protein] hydro-lyase (rxn05333_c0), EC 2.3.1.85, 2.3.1.86, 4.2.1.58
   (R)-3-Hydroxydecanoyl-[acyl-carrier protein] -> H2O + H+ + (2E)-Decenoyl-[acp]  (cytosol)

27. Decanoyl-[acyl-carrier protein]:malonyl-CoA C-acyltransferase(decarboxylating, oxoacyl- and enoyl-reducing) (rxn05327_c0), EC 1.3.1.9, 2.3.1.86
   NADH + 2 H+ + (2E)-Decenoyl-[acp] -> NAD + Decanoyl-ACP  (cytosol)
   Genes: P856_RS01105 and P856_RS00350

28. (3R)-3-Hydroxybutanoyl-[acyl-carrier-protein] hydro-lyase (rxn05331_c0), EC 2.3.1.85, 2.3.1.86, 4.2.1.58
   D-3-Hydroxydodecanoyl-[acp] -> H2O + (2E)-Dodecenoyl-[acp]  (cytosol)

29. Dodecanoyl-[acyl-carrier protein]:malonyl-CoA C-acyltransferase(decarboxylating, oxoacyl- and enoyl-reducing) (rxn05324_c0), EC 1.3.1.9, 2.3.1.86
   NADH + 2 H+ + (2E)-Dodecenoyl-[acp] -> NAD + Dodecanoyl-ACP  (cytosol)
   Genes: P856_RS01105 and P856_RS00350